Metabolic pathways - Neisseria meningitidis M01-240149 (serogroup B) (part 3 of 6)
KEGG pathway nmm01100
Organism: Neisseria meningitidis M01-240149 (serogroup B) (Prokaryotes > Bacteria > Betaproteobacteria > Neisseria)
Projected from a reference pathway through KEGG orthologs, so not all of it need apply to this organism.

NAD biosynthesis, aspartate => quinolinate => NAD (module M00115, complete in this genome)
Step 3: Quinolinate <=> Nicotinate D-ribonucleotide. Nicotinate D-ribonucleotide + Diphosphate + CO2 <=> Quinolinate + 5-Phospho-alpha-D-ribose 1-diphosphate (R03348, EC 2.4.2.19). Catalysed by nicotinate-nucleotide pyrophosphorylase (carboxylating): nadC (NMBM01240149_1692).
Step 4: Nicotinate D-ribonucleotide <=> Deamino-NAD+. ATP + Nicotinate D-ribonucleotide <=> Diphosphate + Deamino-NAD+ (R03005, EC 2.7.7.18). Catalysed by nicotinate-nucleotide adenylyltransferase: nadD (NMBM01240149_0158).
Step 5: Deamino-NAD+ <=> NAD+. ATP + Deamino-NAD+ + Ammonia <=> AMP + Diphosphate + NAD+ (R00189, EC 6.3.1.5). Catalysed by NAD+ synthase: NMBM01240149_0791.

Coenzyme A biosynthesis, pantothenate => CoA (module M00120, complete in this genome)
Step 1: Pantothenate <=> D-4'-Phosphopantothenate. ATP + Pantothenate <=> ADP + D-4'-Phosphopantothenate (R03018, EC 2.7.1.33). Catalysed by biotin---[acetyl-CoA-carboxylase] ligase / type III pantothenate kinase: NMBM01240149_0108.
Step 2: D-4'-Phosphopantothenate <=> (R)-4'-Phosphopantothenoyl-L-cysteine. CTP + D-4'-Phosphopantothenate + L-Cysteine <=> CMP + Diphosphate + (R)-4'-Phosphopantothenoyl-L-cysteine (R04231, EC 6.3.2.5). Catalysed by phosphopantothenoylcysteine decarboxylase / phosphopantothenate---cysteine ligase: coaBC (NMBM01240149_0526).
Step 3: (R)-4'-Phosphopantothenoyl-L-cysteine <=> Pantetheine 4'-phosphate. (R)-4'-Phosphopantothenoyl-L-cysteine <=> Pantetheine 4'-phosphate + CO2 (R03269, EC 4.1.1.36). Catalysed by phosphopantothenoylcysteine decarboxylase / phosphopantothenate---cysteine ligase: coaBC.
Step 4: Pantetheine 4'-phosphate <=> Dephospho-CoA. ATP + Pantetheine 4'-phosphate <=> Diphosphate + Dephospho-CoA (R03035, EC 2.7.7.3). Catalysed by pantetheine-phosphate adenylyltransferase: coaD (NMBM01240149_0163).
Step 5: Dephospho-CoA <=> CoA. ATP + Dephospho-CoA <=> ADP + CoA (R00130, EC 2.7.1.24). Catalysed by dephospho-CoA kinase: coaE (NMBM01240149_1753).

Biotin biosynthesis, pimeloyl-ACP/CoA => biotin (module M00123, complete in this genome)
Step 1: Pimeloyl-[acyl-carrier protein] <=> 8-Amino-7-oxononanoate. Pimeloyl-[acyl-carrier protein] + L-Alanine <=> 8-Amino-7-oxononanoate + Acyl-carrier protein + CO2 (R10124, EC 2.3.1.47). Catalysed by 8-amino-7-oxononanoate synthase: bioF (NMBM01240149_1618).
Step 2: New starting compound: Pimeloyl-CoA <=> 8-Amino-7-oxononanoate. Pimeloyl-CoA + L-Alanine <=> 8-Amino-7-oxononanoate + CoA + CO2 (R03210, EC 2.3.1.47). Catalysed by 8-amino-7-oxononanoate synthase: bioF.
Step 3: 8-Amino-7-oxononanoate <=> 7,8-Diaminononanoate. S-Adenosyl-L-methionine + 8-Amino-7-oxononanoate <=> S-Adenosyl-4-methylthio-2-oxobutanoate + 7,8-Diaminononanoate (R03231, EC 2.6.1.62). Catalysed by adenosylmethionine---8-amino-7-oxononanoate aminotransferase: bioA (NMBM01240149_1357).
Step 4: 7,8-Diaminononanoate <=> Dethiobiotin. ATP + 7,8-Diaminononanoate + CO2 <=> ADP + Orthophosphate + Dethiobiotin (R03182, EC 6.3.3.3). Catalysed by dethiobiotin synthetase: bioD (NMBM01240149_1356).
Step 5: Dethiobiotin <=> Biotin. Dethiobiotin + Sulfur donor + 2 S-Adenosyl-L-methionine + 2 e- + 2 H+ <=> Biotin + 2 L-Methionine + 2 5'-Deoxyadenosine (R01078, EC 2.8.1.6). Catalysed by biotin synthase: bioB (NMBM01240149_0982).

Adenine ribonucleotide biosynthesis, IMP => ADP,ATP (module M00049, complete in this genome)
Step 1: IMP <=> N6-(1,2-Dicarboxyethyl)-AMP. GTP + IMP + L-Aspartate <=> GDP + Orthophosphate + N6-(1,2-Dicarboxyethyl)-AMP (R01135, EC 6.3.4.4). Catalysed by adenylosuccinate synthase: purA (NMBM01240149_1277).
Step 2: N6-(1,2-Dicarboxyethyl)-AMP <=> AMP. N6-(1,2-Dicarboxyethyl)-AMP <=> Fumarate + AMP (R01083, EC 4.3.2.2). Catalysed by adenylosuccinate lyase: purB.
Step 3: AMP <=> ADP. ATP + AMP <=> 2 ADP (R00127, EC 2.7.4.3). Catalysed by adenylate kinase: NMBM01240149_1269.
Step 4: ADP <=> ATP. ATP + NDP <=> ADP + Nucleoside triphosphate (R00331, EC 2.7.4.6). Catalysed by nucleoside-diphosphate kinase: NMBM01240149_0846.

CMP-KDO biosynthesis, ribulose-5P => CMP-KDO (module M00063, complete in this genome)
Step 1: D-Ribulose 5-phosphate <=> D-Arabinose 5-phosphate. D-Arabinose 5-phosphate <=> D-Ribulose 5-phosphate (R01530, EC 5.3.1.13). Catalysed by arabinose-5-phosphate isomerase: NMBM01240149_1733.
Step 2: D-Arabinose 5-phosphate <=> 3-Deoxy-D-manno-octulosonate 8-phosphate. 3-Deoxy-D-manno-octulosonate 8-phosphate + Orthophosphate <=> Phosphoenolpyruvate + D-Arabinose 5-phosphate + H2O (R03254, EC 2.5.1.55). Catalysed by 2-dehydro-3-deoxyphosphooctonate aldolase (KDO 8-P synthase): kdsA (NMBM01240149_0868).
Step 3: 3-Deoxy-D-manno-octulosonate 8-phosphate <=> 3-Deoxy-D-manno-octulosonate. 3-Deoxy-D-manno-octulosonate 8-phosphate + H2O <=> 3-Deoxy-D-manno-octulosonate + Orthophosphate (R03350, EC 3.1.3.45). Catalysed by 3-deoxy-D-manno-octulosonate 8-phosphate phosphatase (KDO 8-P phosphatase): NMBM01240149_1732.
Step 4: 3-Deoxy-D-manno-octulosonate <=> CMP-3-deoxy-D-manno-octulosonate. CTP + 3-Deoxy-D-manno-octulosonate <=> Diphosphate + CMP-3-deoxy-D-manno-octulosonate (R03351, EC 2.7.7.38). Catalysed by 3-deoxy-manno-octulosonate cytidylyltransferase (CMP-KDO synthetase): kdsB (NMBM01240149_1418).

C1-unit interconversion, prokaryotes (module M00140, complete in this genome)
Step 1: Tetrahydrofolate <=> 5,10-Methylenetetrahydrofolate. 5,10-Methylenetetrahydrofolate + Glycine + H2O <=> Tetrahydrofolate + L-Serine (R00945, EC 2.1.2.1). Catalysed by glycine hydroxymethyltransferase: NMBM01240149_1059.
Step 2: 5,10-Methylenetetrahydrofolate <=> 5,10-Methenyltetrahydrofolate. 5,10-Methylenetetrahydrofolate + NADP+ <=> 5,10-Methenyltetrahydrofolate + NADPH (R01220, EC 1.5.1.5). Catalysed by methylenetetrahydrofolate dehydrogenase (NADP+) / methenyltetrahydrofolate cyclohydrolase: NMBM01240149_0103.
Step 3: 5,10-Methenyltetrahydrofolate <=> 10-Formyltetrahydrofolate. 5,10-Methenyltetrahydrofolate + H2O <=> 10-Formyltetrahydrofolate + H+ (R01655, EC 3.5.4.9). Catalysed by methylenetetrahydrofolate dehydrogenase (NADP+) / methenyltetrahydrofolate cyclohydrolase: NMBM01240149_0103.
Step 4: 10-Formyltetrahydrofolate <=> Tetrahydrofolate. Tetrahydrofolate + Formate + ATP <=> ADP + Orthophosphate + 10-Formyltetrahydrofolate (R00943, EC 6.3.4.3). Catalysed by formate--tetrahydrofolate ligase: NMBM01240149_0346.

Entner-Doudoroff pathway, glucose-6P => glyceraldehyde-3P + pyruvate (module M00008, complete in this genome)
Step 1: beta-D-Glucose 6-phosphate <=> D-Glucono-1,5-lactone 6-phosphate. Reaction R02736 (zwf), as in step 1 of module M00004.
Step 2: D-Glucono-1,5-lactone 6-phosphate <=> 6-Phospho-D-gluconate. Reaction R02035 (NMBM01240149_0764), as in step 2 of module M00004.
Step 3: 6-Phospho-D-gluconate <=> 2-Dehydro-3-deoxy-6-phospho-D-gluconate. 6-Phospho-D-gluconate <=> 2-Dehydro-3-deoxy-6-phospho-D-gluconate + H2O (R02036, EC 4.2.1.12). Catalysed by phosphogluconate dehydratase: edd (NMBM01240149_0762).
Step 4: 2-Dehydro-3-deoxy-6-phospho-D-gluconate <=> D-Glyceraldehyde 3-phosphate + Pyruvate (R05605, EC 4.1.2.14). Catalysed by 2-dehydro-3-deoxyphosphogluconate aldolase / (4S)-4-hydroxy-2-oxoglutarate aldolase: NMBM01240149_0761.

Glycine cleavage system (module M00621, complete in this genome)
Step 1: Glycine + Lipoylprotein <=> [Protein]-S8-aminomethyldihydrolipoyllysine + CO2 (R03425, EC 1.4.4.2). Catalysed by glycine cleavage system P protein (glycine dehydrogenase): gcvP (NMBM01240149_0508).
Step 2: [Protein]-S8-aminomethyldihydrolipoyllysine + Tetrahydrofolate <=> Dihydrolipoylprotein + 5,10-Methylenetetrahydrofolate + Ammonia (R04125, EC 2.1.2.10). Catalysed by glycine cleavage system T protein (aminomethyltransferase): gcvT (NMBM01240149_1528).
Step 3: Dihydrolipoylprotein <=> Lipoylprotein. Dihydrolipoylprotein + NAD+ <=> Lipoylprotein + NADH + H+ (R03815, EC 1.8.1.4). Catalysed by dihydrolipoyl dehydrogenase: NMBM01240149_0811, NMBM01240149_1132, NMBM01240149_1141.
Step 4: From the substrate of step 2: Glycine + Tetrahydrofolate <=> Ammonia + 5,10-Methylenetetrahydrofolate. Glycine + Tetrahydrofolate + NAD+ <=> 5,10-Methylenetetrahydrofolate + Ammonia + CO2 + NADH + H+ (R01221, EC 1.4.1.27). Catalysed by glycine cleavage system P protein (glycine dehydrogenase): gcvP; dihydrolipoyl dehydrogenase: NMBM01240149_0811, NMBM01240149_1132, NMBM01240149_1141; glycine cleavage system T protein (aminomethyltransferase): gcvT; glycine cleavage system H protein: gcvH (NMBM01240149_1527).

Leucine biosynthesis, 2-oxoisovalerate => 2-oxoisocaproate (module M00432, complete in this genome)
Step 1: 3-Methyl-2-oxobutanoic acid + Acetyl-CoA <=> alpha-Isopropylmalate. alpha-Isopropylmalate + CoA <=> Acetyl-CoA + 3-Methyl-2-oxobutanoic acid + H2O (R01213, EC 2.3.3.13). Catalysed by 2-isopropylmalate synthase: leuA (NMBM01240149_1046).
Step 2: alpha-Isopropylmalate => (2R,3S)-3-Isopropylmalate. alpha-Isopropylmalate <=> 2-Isopropylmaleate + H2O (R03968, EC 4.2.1.33). Catalysed by 3-isopropylmalate/(R)-2-methylmalate dehydratase large subunit: NMBM01240149_0902; 3-isopropylmalate/(R)-2-methylmalate dehydratase small subunit: NMBM01240149_0900. Then: (2R,3S)-3-Isopropylmalate <=> 2-Isopropylmaleate + H2O (R04001, EC 4.2.1.33). Catalysed by 3-isopropylmalate/(R)-2-methylmalate dehydratase large subunit: NMBM01240149_0902; 3-isopropylmalate/(R)-2-methylmalate dehydratase small subunit: NMBM01240149_0900.
Step 3: (2R,3S)-3-Isopropylmalate <=> 4-Methyl-2-oxopentanoate. (2R,3S)-3-Isopropylmalate + NAD+ <=> (2S)-2-Isopropyl-3-oxosuccinate + NADH + H+ (R04426, EC 1.1.1.85). Catalysed by 3-isopropylmalate dehydrogenase: leuB (NMBM01240149_0897). Then: 4-Methyl-2-oxopentanoate + CO2 <=> (2S)-2-Isopropyl-3-oxosuccinate (R01652). Non-enzymatic.

Fatty acid biosynthesis, initiation (module M00082, complete in this genome)
Step 1: Acetyl-CoA <=> Malonyl-CoA. ATP + Acetyl-CoA + HCO3- <=> ADP + Orthophosphate + Malonyl-CoA (R00742, EC 6.4.1.2). Catalysed by acetyl-CoA carboxylase, biotin carboxylase subunit: accC (NMBM01240149_0327); acetyl-CoA carboxylase carboxyl transferase subunit alpha: accA (NMBM01240149_0989); acetyl-CoA carboxylase carboxyl transferase subunit beta: accD (NMBM01240149_1414); acetyl-CoA carboxylase biotin carboxyl carrier protein: accB (NMBM01240149_0328).
Step 2: Malonyl-CoA <=> Malonyl-[acyl-carrier protein]. Malonyl-CoA + Acyl-carrier protein <=> CoA + Malonyl-[acyl-carrier protein] (R01626, EC 2.3.1.39). Catalysed by [acyl-carrier-protein] S-malonyltransferase: fabD (NMBM01240149_0273).
Step 3: From the substrate of step 1: Acetyl-CoA <=> Acetyl-[acyl-carrier protein]. Reaction R01624. No gene is listed for this step.
Step 4: Acetyl-[acyl-carrier protein] + Malonyl-[acyl-carrier protein] <=> Acetoacetyl-[acp]. Reaction R04355 (NMBM01240149_0484, fabF), as in step 1 of module M00083.
Alternative to steps 3-4: Acetyl-CoA + Malonyl-[acyl-carrier protein] <=> Acetoacetyl-[acp]. Acetyl-CoA + Malonyl-[acyl-carrier protein] <=> Acetoacetyl-[acp] + CoA + CO2 (R10707, EC 2.3.1.180). Catalysed by 3-oxoacyl-[acyl-carrier-protein] synthase III: fabH (NMBM01240149_0275).

dTDP-L-Rha biosynthesis, Glc-1P => dTDP-L-Rha (module M00793, complete in this genome)
Step 1: D-Glucose 1-phosphate <=> dTDP-glucose. dTTP + D-Glucose 1-phosphate <=> Diphosphate + dTDP-glucose (R02328, EC 2.7.7.24). Catalysed by glucose-1-phosphate thymidylyltransferase: rfbA2 (NMBM01240149_0061), rfbA (NMBM01240149_0079).
Step 2: dTDP-glucose <=> dTDP-4-oxo-6-deoxy-D-glucose. dTDP-glucose <=> dTDP-4-oxo-6-deoxy-D-glucose + H2O (R06513, EC 4.2.1.46). Catalysed by dTDP-glucose 4,6-dehydratase: rfbB2 (NMBM01240149_0062), rfbB (NMBM01240149_0078).
Step 3: dTDP-4-oxo-6-deoxy-D-glucose <=> dTDP-4-dehydro-beta-L-rhamnose (R06514, EC 5.1.3.13). Catalysed by dTDP-4-dehydrorhamnose 3,5-epimerase: rfbC1 (NMBM01240149_0060), rfbC (NMBM01240149_0080).
Step 4: dTDP-4-dehydro-beta-L-rhamnose <=> dTDP-L-rhamnose. dTDP-L-rhamnose + NADP+ <=> dTDP-4-dehydro-beta-L-rhamnose + NADPH + H+ (R02777, EC 1.1.1.133). Catalysed by dTDP-4-dehydrorhamnose reductase: rfbD (NMBM01240149_1332).

Lipoic acid biosynthesis, plants and bacteria, octanoyl-ACP => dihydrolipoyl-E2/H (module M00881, complete in this genome)
Step 1: Octanoyl-[acp] <=> [Lipoyl-carrier protein E2]-N6-octanoyl-L-lysine. Octanoyl-[acp] + Lipoyl-carrier protein E2 <=> [Lipoyl-carrier protein E2]-N6-octanoyl-L-lysine + Acyl-carrier protein (R12427, EC 2.3.1.181). Catalysed by lipoyl(octanoyl) transferase: lipB (NMBM01240149_0958).
Step 2: [Lipoyl-carrier protein E2]-N6-octanoyl-L-lysine <=> Enzyme N6-(dihydrolipoyl)lysine. [Lipoyl-carrier protein E2]-N6-octanoyl-L-lysine + [Fe-S] cluster scaffold protein carrying a [4Fe-4S]2+ cluster + 2 S-Adenosyl-L-methionine + 2 Reduced [2Fe-2S] ferredoxin + 8 H+ <=> Enzyme N6-(dihydrolipoyl)lysine + [Fe-S] cluster scaffold protein + 2 Hydrogen sulfide + 4 Fe2+ + 2 L-Methionine + 2 5'-Deoxyadenosine + 2 Oxidized [2Fe-2S] ferredoxin (R12423, EC 2.8.1.8). Catalysed by lipoyl synthase: lipA (NMBM01240149_0959).
Step 3: From the substrate of step 1: Octanoyl-[acp] <=> [Glycine cleavage system H]-N6-octanoyl-L-lysine. Octanoyl-[acp] + Glycine cleavage system H <=> [Glycine cleavage system H]-N6-octanoyl-L-lysine + Acyl-carrier protein (R12428, EC 2.3.1.181). Catalysed by lipoyl(octanoyl) transferase: lipB.
Step 4: [Glycine cleavage system H]-N6-octanoyl-L-lysine <=> Dihydrolipoylprotein. [Glycine cleavage system H]-N6-octanoyl-L-lysine + [Fe-S] cluster scaffold protein carrying a [4Fe-4S]2+ cluster + 2 S-Adenosyl-L-methionine + 2 Reduced [2Fe-2S] ferredoxin + 8 H+ <=> Dihydrolipoylprotein + [Fe-S] cluster scaffold protein + 2 Hydrogen sulfide + 4 Fe2+ + 2 L-Methionine + 2 5'-Deoxyadenosine + 2 Oxidized [2Fe-2S] ferredoxin (R12424, EC 2.8.1.8). Catalysed by lipoyl synthase: lipA.

UDP-MurNAc biosynthesis, anhMurNAc => UDP-MurNAc (module M00996, complete in this genome)
Step 1: 1,6-Anhydro-N-acetyl-beta-muramate <=> N-Acetylmuramic acid 6-phosphate. ATP + 1,6-Anhydro-N-acetyl-beta-muramate + H2O <=> ADP + N-Acetylmuramic acid 6-phosphate (R12755, EC 2.7.1.170). Catalysed by anhydro-N-acetylmuramic acid kinase: NMBM01240149_1708.
Step 2: N-Acetylmuramic acid 6-phosphate <=> N-Acetylmuramate. N-Acetylmuramic acid 6-phosphate + H2O <=> N-Acetylmuramate + Orthophosphate (R11785, EC 3.1.3.105). Catalysed by N-acetyl-D-muramate 6-phosphate phosphatase: NMBM01240149_1476.
Step 3: N-Acetylmuramate <=> N-Acetylmuramic acid alpha-1-phosphate. N-Acetylmuramate + ATP <=> N-Acetylmuramic acid alpha-1-phosphate + ADP (R11024, EC 2.7.1.221). Catalysed by N-acetylmuramate 1-kinase: NMBM01240149_1807.
Step 4: N-Acetylmuramic acid alpha-1-phosphate <=> UDP-N-acetylmuramate. N-Acetylmuramic acid alpha-1-phosphate + UTP <=> UDP-N-acetylmuramate + Diphosphate (R11025, EC 2.7.7.99). Catalysed by N-acetyl-alpha-D-muramate 1-phosphate uridylyltransferase: NMBM01240149_0344.

Phenylalanine biosynthesis, chorismate => phenylpyruvate => phenylalanine (module M00024, complete in this genome)
Step 1: Chorismate <=> Prephenate (R01715, EC 5.4.99.5). Catalysed by chorismate mutase / prephenate dehydratase: NMBM01240149_1643.
Step 2: Prephenate <=> Phenylpyruvate. Prephenate <=> Phenylpyruvate + H2O + CO2 (R01373, EC 4.2.1.51). Catalysed by chorismate mutase / prephenate dehydratase: NMBM01240149_1643.
Step 3: Phenylpyruvate <=> L-Phenylalanine. L-Phenylalanine + 2-Oxoglutarate <=> Phenylpyruvate + L-Glutamate (R00694, EC 2.6.1.1, 2.6.1.57, 2.6.1.9). Catalysed by aspartate aminotransferase: NMBM01240149_1563; histidinol-phosphate aminotransferase: hisC; aromatic-amino-acid transaminase: NMBM01240149_0505.

Tyrosine biosynthesis, chorismate => HPP => tyrosine (module M00025, complete in this genome)
Step 1: Chorismate <=> Prephenate. Reaction R01715 (NMBM01240149_1643), as in step 1 of module M00024.
Step 2: Prephenate <=> 3-(4-Hydroxyphenyl)pyruvate. Prephenate + NAD+ <=> 3-(4-Hydroxyphenyl)pyruvate + CO2 + NADH + H+ (R01728, EC 1.3.1.12). Catalysed by prephenate dehydrogenase: NMBM01240149_1648.
Step 3: 3-(4-Hydroxyphenyl)pyruvate <=> L-Tyrosine. L-Tyrosine + 2-Oxoglutarate <=> 3-(4-Hydroxyphenyl)pyruvate + L-Glutamate (R00734, EC 2.6.1.1, 2.6.1.57, 2.6.1.9). Catalysed by aspartate aminotransferase: NMBM01240149_1563; histidinol-phosphate aminotransferase: hisC; aromatic-amino-acid transaminase: NMBM01240149_0505.

Proline biosynthesis, glutamate => proline (module M00015, complete in this genome)
Step 1: L-Glutamate <=> L-Glutamyl 5-phosphate. ATP + L-Glutamate <=> ADP + L-Glutamyl 5-phosphate (R00239, EC 2.7.2.11). Catalysed by glutamate 5-kinase: NMBM01240149_1047.
Step 2: L-Glutamyl 5-phosphate <=> L-Glutamate 5-semialdehyde. L-Glutamate 5-semialdehyde + Orthophosphate + NADP+ <=> L-Glutamyl 5-phosphate + NADPH + H+ (R03313, EC 1.2.1.41). Catalysed by glutamate-5-semialdehyde dehydrogenase: NMBM01240149_1048.
Step 3: L-Glutamate 5-semialdehyde <=> (S)-1-Pyrroline-5-carboxylate. L-Glutamate 5-semialdehyde <=> (S)-1-Pyrroline-5-carboxylate + H2O (R03314). Non-enzymatic.
Step 4: (S)-1-Pyrroline-5-carboxylate <=> L-Proline. L-Proline + NADP+ <=> (S)-1-Pyrroline-5-carboxylate + NADPH + H+ (R01251, EC 1.5.1.2). Catalysed by pyrroline-5-carboxylate reductase: proC (NMBM01240149_0049).

UDP-Glc biosynthesis, Glc => UDP-Glc (module M00549, complete in this genome)
Step 1: alpha-D-Glucose <=> alpha-D-Glucose 6-phosphate. ATP + alpha-D-Glucose <=> ADP + alpha-D-Glucose 6-phosphate (R01786, EC 2.7.1.2). Catalysed by glucokinase: glk (NMBM01240149_0765).
Step 2: alpha-D-Glucose 6-phosphate <=> D-Glucose 1-phosphate. D-Glucose 1-phosphate <=> alpha-D-Glucose 6-phosphate (R00959, EC 5.4.2.2). Catalysed by phosphomannomutase / phosphoglucomutase: NMBM01240149_1299.
Step 3: D-Glucose 1-phosphate <=> UDP-glucose. UTP + D-Glucose 1-phosphate <=> Diphosphate + UDP-glucose (R00289, EC 2.7.7.9). Catalysed by UTP--glucose-1-phosphate uridylyltransferase: galU (NMBM01240149_1459).

Phosphatidylethanolamine (PE) biosynthesis, PA => PS => PE (module M00093, complete in this genome)
Step 1: Phosphatidate <=> CDP-diacylglycerol. CTP + Phosphatidate <=> Diphosphate + CDP-diacylglycerol (R01799, EC 2.7.7.41). Catalysed by phosphatidate cytidylyltransferase: NMBM01240149_1900.
Step 2: CDP-diacylglycerol <=> Phosphatidylserine. CDP-diacylglycerol + L-Serine <=> CMP + Phosphatidylserine (R01800, EC 2.7.8.8). Catalysed by CDP-diacylglycerol---serine O-phosphatidyltransferase: pssA (NMBM01240149_0836).
Step 3: Phosphatidylserine <=> Phosphatidylethanolamine. Phosphatidylserine <=> Phosphatidylethanolamine + CO2 (R02055, EC 4.1.1.65). Catalysed by phosphatidylserine decarboxylase: NMBM01240149_1124.

Arginine biosynthesis, ornithine => arginine (module M00844, complete in this genome)
Step 1: Carbamoyl phosphate + L-Ornithine <=> L-Citrulline. Carbamoyl phosphate + L-Ornithine <=> Orthophosphate + L-Citrulline (R01398, EC 2.1.3.3). Catalysed by ornithine carbamoyltransferase: argF (NMBM01240149_0608).
Step 2: L-Citrulline + L-Aspartate <=> N-(L-Arginino)succinate. ATP + L-Citrulline + L-Aspartate <=> AMP + Diphosphate + N-(L-Arginino)succinate (R01954, EC 6.3.4.5). Catalysed by argininosuccinate synthase: argG (NMBM01240149_2031).
Step 3: N-(L-Arginino)succinate <=> L-Arginine + Fumarate. N-(L-Arginino)succinate <=> Fumarate + L-Arginine (R01086, EC 4.3.2.1). Catalysed by argininosuccinate lyase: argH (NMBM01240149_1460).

CMP-Neu5Ac biosynthesis, bacteria, UDP-GlcNAc => CMP-Neu5Ac (module M00922, complete in this genome)
Step 1: UDP-N-acetyl-alpha-D-glucosamine <=> N-Acetyl-D-mannosamine. UDP-N-acetyl-alpha-D-glucosamine + H2O <=> N-Acetyl-D-mannosamine + UDP (R00414, EC 3.2.1.183). Catalysed by UDP-N-acetylglucosamine 2-epimerase (hydrolysing): NMBM01240149_0069.
Step 2: N-Acetyl-D-mannosamine <=> N-Acetylneuraminate. N-Acetylneuraminate + Orthophosphate <=> N-Acetyl-D-mannosamine + Phosphoenolpyruvate + H2O (R01804, EC 2.5.1.56). Catalysed by N-acetylneuraminate synthase: NMBM01240149_0067.
Step 3: N-Acetylneuraminate <=> CMP-N-acetylneuraminate. CTP + N-Acetylneuraminate <=> Diphosphate + CMP-N-acetylneuraminate (R01117, EC 2.7.7.43). Catalysed by N-acylneuraminate cytidylyltransferase: NMBM01240149_0068.

Cysteine biosynthesis, serine => cysteine (module M00021, complete in this genome)
Step 1: L-Serine <=> O-Acetyl-L-serine. L-Serine + Acetyl-CoA <=> O-Acetyl-L-serine + CoA (R00586, EC 2.3.1.30). Catalysed by serine O-acetyltransferase: cysE (NMBM01240149_1542).
Step 2: O-Acetyl-L-serine + Hydrogen sulfide <=> L-Cysteine. O-Acetyl-L-serine + Hydrogen sulfide <=> L-Cysteine + Acetate (R00897, EC 2.5.1.47). Catalysed by cysteine synthase: cysK (NMBM01240149_1325).

Glutathione biosynthesis, glutamate => glutathione (module M00118, complete in this genome)
Step 1: L-Glutamate <=> gamma-L-Glutamyl-L-cysteine. ATP + L-Glutamate + L-Cysteine <=> ADP + Orthophosphate + gamma-L-Glutamyl-L-cysteine (R00894, EC 6.3.2.2). Catalysed by glutamate---cysteine ligase: gshA (NMBM01240149_0903).
Step 2: gamma-L-Glutamyl-L-cysteine <=> Glutathione. ATP + gamma-L-Glutamyl-L-cysteine + Glycine <=> ADP + Orthophosphate + Glutathione (R00497, EC 6.3.2.3). Catalysed by glutathione synthase: gshB (NMBM01240149_0622).

Phosphate acetyltransferase-acetate kinase pathway, acetyl-CoA => acetate (module M00579, complete in this genome)
Step 1: Acetyl-CoA <=> Acetyl phosphate. Acetyl-CoA + Orthophosphate <=> CoA + Acetyl phosphate (R00230, EC 2.3.1.8). Catalysed by phosphate acetyltransferase: pta (NMBM01240149_1465).
Step 2: Acetyl phosphate <=> Acetate. ATP + Acetate <=> ADP + Acetyl phosphate (R00315, EC 2.7.2.1). Catalysed by acetate kinase: NMBM01240149_0651, NMBM01240149_1653.

Proline degradation, proline => glutamate (module M00970, complete in this genome)
Step 1: L-Proline <=> (S)-1-Pyrroline-5-carboxylate. L-Proline + Quinone <=> (S)-1-Pyrroline-5-carboxylate + Hydroquinone (R01253, EC 1.5.5.2). Catalysed by RHH-type transcriptional regulator, proline utilization regulon repressor / proline dehydrogenase / delta 1-pyrroline-5-carboxylate dehydrogenase: NMBM01240149_1688.
Step 2: (S)-1-Pyrroline-5-carboxylate <=> L-Glutamate 5-semialdehyde. L-Glutamate 5-semialdehyde <=> (S)-1-Pyrroline-5-carboxylate + H2O (R03314). Non-enzymatic.
Step 3: L-Glutamate 5-semialdehyde <=> L-Glutamate. L-Glutamate 5-semialdehyde + NADP+ + H2O <=> L-Glutamate + NADPH + H+ (R13148, EC 1.2.1.88). Catalysed by RHH-type transcriptional regulator, proline utilization regulon repressor / proline dehydrogenase / delta 1-pyrroline-5-carboxylate dehydrogenase: NMBM01240149_1688.

Reductive pentose phosphate cycle (Calvin cycle) (module M00165, partly present)
Step 1: CO2 + D-Ribulose 1,5-bisphosphate <=> 3-Phospho-D-glycerate. Reaction R00024. No gene is listed for this step.
Step 2: 3-Phospho-D-glycerate <=> 3-Phospho-D-glyceroyl phosphate. Reaction R01512 (NMBM01240149_0010), as in step 3 of module M00002.
Step 3: 3-Phospho-D-glyceroyl phosphate <=> D-Glyceraldehyde 3-phosphate. Reaction R01061 (NMBM01240149_1880, NMBM01240149_2057), as in step 2 of module M00002.
Step 4: D-Glyceraldehyde 3-phosphate <=> Glycerone phosphate. Reaction R01015 (tpiA), as in step 1 of module M00002.
Step 5: D-Glyceraldehyde 3-phosphate + Glycerone phosphate <=> D-Fructose 1,6-bisphosphate. D-Fructose 1,6-bisphosphate <=> Glycerone phosphate + D-Glyceraldehyde 3-phosphate (R01068, EC 4.1.2.13). Catalysed by fructose-bisphosphate aldolase, class II: fba (NMBM01240149_0320).
Step 6: D-Fructose 1,6-bisphosphate <=> D-Fructose 6-phosphate. D-Fructose 1,6-bisphosphate + H2O <=> D-Fructose 6-phosphate + Orthophosphate (R00762, EC 3.1.3.11). Catalysed by fructose-1,6-bisphosphatase I: NMBM01240149_1056.
Step 7: D-Fructose 6-phosphate + D-Glyceraldehyde 3-phosphate <=> D-Erythrose 4-phosphate + D-Xylulose 5-phosphate. Reaction R01067 (tkt), as in step 8 of module M00004.
Step 8: D-Erythrose 4-phosphate + Glycerone phosphate <=> Sedoheptulose 1,7-bisphosphate. Sedoheptulose 1,7-bisphosphate <=> Glycerone phosphate + D-Erythrose 4-phosphate (R01829, EC 4.1.2.13). Catalysed by fructose-bisphosphate aldolase, class II: fba.
Step 9: From the product of step 7: D-Erythrose 4-phosphate + D-Fructose 6-phosphate <=> Sedoheptulose 7-phosphate + D-Glyceraldehyde 3-phosphate. Reaction R08575 (tal), as in step 7 of module M00004.
Step 10: From the product of step 8: Sedoheptulose 1,7-bisphosphate <=> Sedoheptulose 7-phosphate. Reaction R01845. No gene is listed for this step.
Step 11: Sedoheptulose 7-phosphate + D-Glyceraldehyde 3-phosphate <=> D-Ribose 5-phosphate + D-Xylulose 5-phosphate. Reaction R01641 (tkt), as in step 6 of module M00004.
Step 12: D-Ribose 5-phosphate <=> D-Ribulose 5-phosphate. Reaction R01056 (rpiA), as in step 5 of module M00004.
Step 13: From the product of step 11: D-Xylulose 5-phosphate <=> D-Ribulose 5-phosphate. Reaction R01529 (rpe), as in step 4 of module M00004.
Step 14: D-Ribulose 5-phosphate <=> D-Ribulose 1,5-bisphosphate. Reaction R01523. No gene is listed for this step.

KDO2-lipid A biosynthesis, Raetz pathway, LpxL-LpxM type (module M00060, partly present)
Step 1: UDP-N-acetyl-alpha-D-glucosamine <=> UDP-3-O-(3-hydroxytetradecanoyl)-N-acetylglucosamine. (3R)-3-Hydroxytetradecanoyl-[acyl-carrier protein] + UDP-N-acetyl-alpha-D-glucosamine <=> Acyl-carrier protein + UDP-3-O-(3-hydroxytetradecanoyl)-N-acetylglucosamine (R04567, EC 2.3.1.129). Catalysed by UDP-N-acetylglucosamine acyltransferase: lpxA (NMBM01240149_1907).
Step 2: UDP-3-O-(3-hydroxytetradecanoyl)-N-acetylglucosamine <=> UDP-3-O-(3-hydroxytetradecanoyl)-D-glucosamine. UDP-3-O-(3-hydroxytetradecanoyl)-N-acetylglucosamine + H2O <=> UDP-3-O-(3-hydroxytetradecanoyl)-D-glucosamine + Acetate (R04587, EC 3.5.1.108). Catalysed by UDP-3-O-[3-hydroxymyristoyl] N-acetylglucosamine deacetylase: lpxC (NMBM01240149_0018).
Step 3: UDP-3-O-(3-hydroxytetradecanoyl)-D-glucosamine <=> UDP-2,3-bis(3-hydroxytetradecanoyl)glucosamine. UDP-3-O-(3-hydroxytetradecanoyl)-D-glucosamine + (3R)-3-Hydroxytetradecanoyl-[acyl-carrier protein] <=> UDP-2,3-bis(3-hydroxytetradecanoyl)glucosamine + Acyl-carrier protein (R04550, EC 2.3.1.191). Catalysed by UDP-3-O-[3-hydroxymyristoyl] glucosamine N-acyltransferase: lpxD (NMBM01240149_1905).
Step 4: UDP-2,3-bis(3-hydroxytetradecanoyl)glucosamine <=> Lipid X. UDP-2,3-bis(3-hydroxytetradecanoyl)glucosamine + H2O <=> UMP + Lipid X (R04549, EC 3.6.1.54). Catalysed by UDP-2,3-diacylglucosamine hydrolase: lpxH (NMBM01240149_1559).
Step 5: UDP-2,3-bis(3-hydroxytetradecanoyl)glucosamine + Lipid X <=> Lipid A disaccharide. UDP-2,3-bis(3-hydroxytetradecanoyl)glucosamine + Lipid X <=> UDP + Lipid A disaccharide (R04606, EC 2.4.1.182). Catalysed by lipid-A-disaccharide synthase: lpxB (NMBM01240149_1886).
Step 6: Lipid A disaccharide <=> 2,3,2'3'-Tetrakis(3-hydroxytetradecanoyl)-D-glucosaminyl-1,6-beta-D-glucosamine 1,4'-bisphosphate. ATP + Lipid A disaccharide <=> ADP + 2,3,2'3'-Tetrakis(3-hydroxytetradecanoyl)-D-glucosaminyl-1,6-beta-D-glucosamine 1,4'-bisphosphate (R04657, EC 2.7.1.130). Catalysed by tetraacyldisaccharide 4'-kinase: lpxK (NMBM01240149_1421).
Step 7: 2,3,2'3'-Tetrakis(3-hydroxytetradecanoyl)-D-glucosaminyl-1,6-beta-D-glucosamine 1,4'-bisphosphate <=> 3-Deoxy-D-manno-octulosonyl-lipid IV(A). 2,3,2'3'-Tetrakis(3-hydroxytetradecanoyl)-D-glucosaminyl-1,6-beta-D-glucosamine 1,4'-bisphosphate + CMP-3-deoxy-D-manno-octulosonate <=> 3-Deoxy-D-manno-octulosonyl-lipid IV(A) + CMP (R04658, EC 2.4.99.12). Catalysed by 3-deoxy-D-manno-octulosonic-acid transferase: waaA (NMBM01240149_0016).
Step 8: 3-Deoxy-D-manno-octulosonyl-lipid IV(A) <=> KDO2-lipid IVA. 3-Deoxy-D-manno-octulosonyl-lipid IV(A) + CMP-3-deoxy-D-manno-octulosonate <=> KDO2-lipid IVA + CMP (R05074, EC 2.4.99.13). Catalysed by 3-deoxy-D-manno-octulosonic-acid transferase: waaA.
Step 9: KDO2-lipid IVA <=> Lauroyl-KDO2-lipid IV(A). Dodecanoyl-[acyl-carrier protein] + KDO2-lipid IVA <=> Lauroyl-KDO2-lipid IV(A) + Acyl-carrier protein (R05146, EC 2.3.1.241). Catalysed by Kdo2-lipid IVA lauroyltransferase/acyltransferase: NMBM01240149_0388, NMBM01240149_0746.
Step 10: Lauroyl-KDO2-lipid IV(A) <=> KDO2-lipid A. Reaction R05075. No gene is listed for this step.

Riboflavin biosynthesis, plants and bacteria, GTP => riboflavin/FMN/FAD (module M00125, partly present)
Step 1: GTP <=> 2,5-Diamino-6-(5-phospho-D-ribosylamino)pyrimidin-4(3H)-one. GTP + 4 H2O <=> Formate + 2,5-Diamino-6-(5-phospho-D-ribosylamino)pyrimidin-4(3H)-one + 2 Orthophosphate (R00425, EC 3.5.4.25). Catalysed by GTP cyclohydrolase II: NMBM01240149_0920; 3,4-dihydroxy 2-butanone 4-phosphate synthase / GTP cyclohydrolase II: NMBM01240149_0918.
Step 2: 2,5-Diamino-6-(5-phospho-D-ribosylamino)pyrimidin-4(3H)-one <=> 5-Amino-6-(5'-phosphoribosylamino)uracil. 2,5-Diamino-6-(5-phospho-D-ribosylamino)pyrimidin-4(3H)-one + H2O <=> 5-Amino-6-(5'-phosphoribosylamino)uracil + Ammonia (R03459, EC 3.5.4.26). Catalysed by diaminohydroxyphosphoribosylaminopyrimidine deaminase / 5-amino-6-(5-phosphoribosylamino)uracil reductase: ribD (NMBM01240149_0372).
Step 3: 5-Amino-6-(5'-phosphoribosylamino)uracil <=> 5-Amino-6-(5'-phospho-D-ribitylamino)uracil. 5-Amino-6-(5'-phospho-D-ribitylamino)uracil + NADP+ <=> 5-Amino-6-(5'-phosphoribosylamino)uracil + NADPH + H+ (R03458, EC 1.1.1.193). Catalysed by diaminohydroxyphosphoribosylaminopyrimidine deaminase / 5-amino-6-(5-phosphoribosylamino)uracil reductase: ribD.
Step 4: 5-Amino-6-(5'-phospho-D-ribitylamino)uracil <=> 5-Amino-6-(1-D-ribitylamino)uracil. Reaction R07280. No gene is listed for this step.
Step 5: New starting compound: D-Ribulose 5-phosphate <=> L-3,4-Dihydroxybutan-2-one 4-phosphate. D-Ribulose 5-phosphate <=> L-3,4-Dihydroxybutan-2-one 4-phosphate + Formate (R07281, EC 4.1.99.12). Catalysed by 3,4-dihydroxy 2-butanone 4-phosphate synthase / GTP cyclohydrolase II: NMBM01240149_0918.
